Lactobacillus plantarum strain LZ95 (Tjmoutinho/Lactobacillus): Thiamine metabolism
Organism: Lactiplantibacillus plantarum
8 reactions and 7 genes.
The model file names no subsystems; reactions are grouped by the subsystem or pathway that their identifiers have in BiGG, VMH, KEGG or MetaCyc, so a group may be only a fragment of its pathway.

1. ATP:thiamine diphosphotransferase, EC 2.7.6.2
   ATP + Thiamin ⇌ AMP + TPP + H+  (cytosol)
   Genes: 1590_._175_._peg_._1988

2. ATP:thiamin-phosphate phosphotransferase, EC 2.7.4.16
   ATP + H+ + Thiamine phosphate ⇌ ADP + TPP  (cytosol)
   Genes: 1590_._175_._peg_._1886

3. Thiamin hydrolase, EC 3.5.99.2
   H2O + Thiamin → H+ + Toxopyrimidine + 4-Methyl-5--2-hydroxyethyl-thiazole  (cytosol)
   Genes: 1590_._175_._peg_._197

4. ATP:4-amino-5-hydroxymethyl-2-methylpyrimidine 5-phosphotransferase, EC 2.7.1.49
   ATP + Toxopyrimidine ⇌ ADP + H+ + 4-Amino-5-phosphomethyl-2-methylpyrimidine  (cytosol)
   Genes: 1590_._175_._peg_._98

5. ATP:4-amino-2-methyl-5-phosphomethylpyrimidine phosphotransferase, EC 2.7.4.7
   ATP + H+ + 4-Amino-5-phosphomethyl-2-methylpyrimidine ⇌ ADP + 4-Amino-2-methyl-5-diphosphomethylpyrimidine  (cytosol)
   Genes: 1590_._175_._peg_._98

6. 2-methyl-4-amino-5-hydroxymethylpyrimidine-diphosphate:4-methyl-5-(2-phosphoethyl)-thiazole 2-methyl-4-aminopyridine-5-methenyltransferase, EC 2.5.1.3
   4-Methyl-5--2-phosphoethyl-thiazole + 4-Amino-2-methyl-5-diphosphomethylpyrimidine ⇌ PPi + Thiamine phosphate  (cytosol)
   Genes: 1590_._175_._peg_._99

7. ATP:4-methyl-5-(2-hydroxyethyl)-thiazole 2-phosphotransferase, EC 2.7.1.50
   ATP + 4-Methyl-5--2-hydroxyethyl-thiazole ⇌ ADP + H+ + 4-Methyl-5--2-phosphoethyl-thiazole  (cytosol)
   Genes: 1590_._175_._peg_._97

8. 1-Deoxy-D-xylulose-5-phosphate pyruvate-lyase (carboxylating), EC 2.2.1.7
   Pyruvate + H+ + Glyceraldehyde3-phosphate → CO2 + 1-deoxy-D-xylulose5-phosphate  (cytosol)
   Genes: 1590_._175_._peg_._1078